Primary bile acid biosynthesis in Coriobacterium glomerans (strain ATCC 49209 / DSM 20642 / JCM 10262 / PW2)
Subsystem of Path2Models BMID000000140448, a genome-scale metabolic model of Coriobacterium glomerans (strain ATCC 49209 / DSM 20642 / JCM 10262 / PW2). It holds 2 reactions and 2 genes.
The model assigns no subsystems; reactions are grouped by the KEGG pathway of their KEGG reaction, so a group may be only a fragment of its pathway. Arrows are two-way because the pipeline did not curate directions.

1. Glycocholate amidohydrolase, EC 3.5.1.24
   glycocholate + H2O ⇌ glycine + cholate  (intracellular)
   Genes: Corgl_1392 or MetaCyc_GH6A_1438_MONOMER

2. Taurocholate amidohydrolase, EC 3.5.1.24
   H2O + Taurocholate ⇌ taurine + cholate  (intracellular)
   Genes: Corgl_1392